Other Amino Acid Metabolism in an organism or community that the file does not name
Subsystem of 459_or_mb1_mdr_rdr_dp_mb2_lib_bz_fix (JorgeAEP/JorgeEspejel_MasterThesis), a genome-scale metabolic model of an organism or community that the file does not name. It holds 6 reactions and 7 genes.
The model file names no subsystems; reactions are grouped by the subsystem or pathway that their identifiers have in BiGG, VMH, KEGG or MetaCyc, so a group may be only a fragment of its pathway.

- 4 Acetamidobutanoate + H2O -> 4-Aminobutanoate + Acetate in the cytosol. 4 acetamidobutyrate deacetylase (EC 3.5.1.63), no gene assigned. Rhea 15897, 15898; KEGG R01987; MetaNetX MNXR95134.
- Acetamide + H2O -> Acetate + Ammonium in the cytosol. Amidase (EC 3.5.1.4), encoded by FOINLA_00373 or FOINLA_02361. Rhea 45048, 45049; KEGG R00321; MetaNetX MNXR95815.
- Choline + NAD+ -> Betaine aldehyde + H+ + NADH in the cytosol. Choline dehydrogenase (EC 1.1.1.1), encoded by FOINLA_00405 or FOINLA_03566. Rhea 33051, 33052; KEGG R08557; MetaNetX MNXR96697.
- D-Alanine + H2O + O2 -> Hydrogen peroxide + Ammonium + Pyruvate in the cytosol. D amino acid oxidase (EC 1.4.3.19, 1.4.3.3), encoded by FOINLA_05896. Rhea 22688, 22689; KEGG R05861; MetaNetX MNXR97134.
- L-Alanine + Reduced glutathione -> Cys Gly + 5 L Glutamyl L alanine in the cytosol. G glutamyltransferase (EC 2.3.2.2), encoded by FOINLA_00626 or FOINLA_06078. MetaNetX MNXR100451.
- H+ + Ammonium hydroxide <-> H2O + Ammonium in the cytosol. NH4OH dissociation, no gene assigned. MetaNetX MNXR101949.